bin_64_operams (gzampieri/coco_paper): Transport
Organism: an organism or community that the file does not name
111 reactions and 93 genes.
The model file names no subsystems; reactions are grouped by the subsystem or pathway that their identifiers have in BiGG, VMH, KEGG or MetaCyc, so a group may be only a fragment of its pathway.

reaction | equation | compartment | EC | gene rule | PMID
4HTHRtex: 4-hydroxy-L-threonine transport | 4-Hydroxy-L-threonine [extracellular space] <=> 4-Hydroxy-L-threonine [periplasm] | several | - | - | -
ACGApts: N-Acetyl-D-glucosamine transport via PEP:Pyr PTS | Phosphoenolpyruvate [cytosol] + N-Acetyl-D-glucosamine [extracellular space] => N-Acetyl-D-glucosamine 6-phosphate [cytosol] + Pyruvate [cytosol] | several | - | bin_64_operams__9_40 or (bin_64_operams__3_12 and bin_64_operams__9_40) | -
ALAabc: L-alanine transport via ABC system | ATP [cytosol] + H2O [cytosol] + L-Alanine [extracellular space] => ADP [cytosol] + L-Alanine [cytosol] + H+ [cytosol] + Phosphate [cytosol] | several | - | (bin_64_operams__1_46 and bin_64_operams__26_31 and bin_64_operams__26_33 and bin_64_operams__26_34) or (bin_64_operams__2_41 and bin_64_operams__2_42 and bin_64_operams__2_43 and bin_64_operams__2_44 and bin_64_operams__2_45) | -
ARBabc: L-arabinose transport via ABC system | ATP [cytosol] + H2O [cytosol] + L-Arabinose [extracellular space] => ADP [cytosol] + L-Arabinose [cytosol] + H+ [cytosol] + Phosphate [cytosol] | several | 3.6.3.17 | bin_64_operams__12_33 or (bin_64_operams__39_6 and bin_64_operams__39_7) | -
ARBt2r: L-arabinose transport via proton symport | L-Arabinose [extracellular space] + H+ [extracellular space] <=> L-Arabinose [cytosol] + H+ [cytosol] | several | - | - | -
ASNt2r: L asparagine reversible transport via proton symport | L-Asparagine [extracellular space] + H+ [extracellular space] <=> L-Asparagine [cytosol] + H+ [cytosol] | several | - | - | -
ASPabc: L-aspartate transport via ABC system | ATP [cytosol] + H2O [cytosol] + L-Aspartate [extracellular space] => ADP [cytosol] + L-Aspartate [cytosol] + H+ [cytosol] + Phosphate [cytosol] | several | 3.6.3.21 | bin_64_operams__5_18 | -
ASPt2r: L aspartate reversible transport via proton symport | L-Aspartate [extracellular space] + H+ [extracellular space] <=> L-Aspartate [cytosol] + H+ [cytosol] | several | - | bin_64_operams__53_8 | -
BTDt_RR: R R  butanediol transport | R R 2 3 Butanediol [cytosol] <=> R R 2 3 Butanediol [extracellular space] | several | - | - | -
CA2abc1: Calcium efflux  via ABC system | ATP [cytosol] + Calcium [cytosol] + H2O [cytosol] => ADP [cytosol] + H+ [cytosol] + Phosphate [cytosol] + Calcium [extracellular space] | several | 3.6.3, 3.6.3.8 | bin_64_operams__54_9 | -
CD2t4: Cadminum transport out via antiport | Cadmium [cytosol] + H+ [extracellular space] + Potassium [extracellular space] => H+ [cytosol] + Potassium [cytosol] + Cadmium [extracellular space] | several | - | - | -
CELLBabc: Cellobiose transport via ATP transporter | ATP [cytosol] + H2O [cytosol] + Cellobiose [extracellular space] => ADP [cytosol] + H+ [cytosol] + Phosphate [cytosol] + Cellobiose [cytosol] | several | - | bin_64_operams__1_71 | -
CHLabc: Choline transport via ABC system | ATP [cytosol] + H2O [cytosol] + Choline [extracellular space] => ADP [cytosol] + Choline [cytosol] + H+ [cytosol] + Phosphate [cytosol] | several | - | bin_64_operams__1_2 or (bin_64_operams__1_2 and bin_64_operams__1_4) or (bin_64_operams__1_2 and bin_64_operams__1_3 and bin_64_operams__1_4) | -
CHOLSabc_1: Choline sulfate transport in via ABC system | ATP [cytosol] + H2O [cytosol] + Choline sulfate [extracellular space] => ADP [cytosol] + H+ [cytosol] + Phosphate [cytosol] + Choline sulfate [cytosol] | several | - | bin_64_operams__1_2 and bin_64_operams__1_3 and bin_64_operams__1_4 | -
CRNabc: L-carnitine transport via ABC system | ATP [cytosol] + H2O [cytosol] + L-Carnitine [extracellular space] => ADP [cytosol] + L-Carnitine [cytosol] + H+ [cytosol] + Phosphate [cytosol] | several | - | bin_64_operams__1_2 or (bin_64_operams__1_2 and bin_64_operams__1_4) or (bin_64_operams__1_2 and bin_64_operams__1_3 and bin_64_operams__1_4) | -
CRO4t3: Chromate transport out via proton antiport | H+ [extracellular space] + Chromate [cytosol] => H+ [cytosol] + Chromate [extracellular space] | several | - | bin_64_operams__17_14 or bin_64_operams__17_15 | -
Cut1: Copper export via ATPase | ATP [cytosol] + Cu2+ [cytosol] + H2O [cytosol] => ADP [cytosol] + H+ [cytosol] + Phosphate [cytosol] + Cu2+ [extracellular space] | several | 3.6.3.4 | bin_64_operams__80_2 | -
CYTDt2: Cytidine transport in via proton symport | Cytidine [extracellular space] + H+ [extracellular space] => Cytidine [cytosol] + H+ [cytosol] | several | - | - | -
DALAt2r: D-alanine transport via proton symport | D-Alanine [extracellular space] + H+ [extracellular space] <=> D-Alanine [cytosol] + H+ [cytosol] | several | - | bin_64_operams__153_1 | -
DDCAt2pp: Dodecanoate transport via proton symport | Dodecanoate (n-C12:0) [periplasm] + H+ [periplasm] => Dodecanoate (n-C12:0) [cytosol] + H+ [cytosol] | several | - | - | -
DIPEPabc15: Dipeptide transport via ABC system  cgly | ATP [cytosol] + H2O [cytosol] + Cys-Gly [extracellular space] => ADP [cytosol] + Cys-Gly [cytosol] + H+ [cytosol] + Phosphate [cytosol] | several | - | bin_64_operams__68_6 and bin_64_operams__71_4 | -
DSERt2: D-serine transport via proton symport | H+ [extracellular space] + D-Serine [extracellular space] <=> H+ [cytosol] + D-Serine [cytosol] | several | - | bin_64_operams__153_1 | -
DTMPt6: DTMP transport inout via proton symport | DTMP [extracellular space] + H+ [extracellular space] <=> DTMP [cytosol] + H+ [cytosol] | several | - | - | -
FE2abc: Iron (II) transport via ABC system | ATP [cytosol] + H2O [cytosol] + Fe2+ [extracellular space] => ADP [cytosol] + Fe2+ [cytosol] + H+ [cytosol] + Phosphate [cytosol] | several | - | bin_64_operams__27_2 or bin_64_operams__9_5 or (bin_64_operams__17_8 and bin_64_operams__23_19) | -
FE3abc: Iron (III) transport via ABC system | ATP [cytosol] + H2O [cytosol] + Fe3+ [extracellular space] => ADP [cytosol] + Fe3+ [cytosol] + H+ [cytosol] + Phosphate [cytosol] | several | 3.6.3.30 | bin_64_operams__9_6 or bin_64_operams__9_7 | -
FEDCabc: Iron  III  dicitrate transport via ABC system | ATP [cytosol] + H2O [cytosol] + 2 Citrate [extracellular space] + Fe3+ [extracellular space] => ADP [cytosol] + 2 Citrate [cytosol] + Fe3+ [cytosol] + H+ [cytosol] + Phosphate [cytosol] | several | - | bin_64_operams__9_6 or bin_64_operams__9_7 | -
FORt2: Formate transport in via proton symport | Formate [extracellular space] + H+ [extracellular space] => Formate [cytosol] + H+ [cytosol] | several | - | bin_64_operams__55_2 | -
FRUpts: D-fructose transport via PEP:Pyr PTS | Phosphoenolpyruvate [cytosol] + D-Fructose [extracellular space] => D-Fructose 1-phosphate [cytosol] + Pyruvate [cytosol] | several | - | bin_64_operams__9_40 or (bin_64_operams__3_12 and bin_64_operams__9_40) | -
GALabc: D-galactose transport via ABC system | ATP [cytosol] + H2O [cytosol] + D-Galactose [extracellular space] => ADP [cytosol] + D-Galactose [cytosol] + H+ [cytosol] + Phosphate [cytosol] | several | 3.6.3.17 | bin_64_operams__12_33 or bin_64_operams__30_9 | -
GALTpts: Galactitol transport via PEP:Pyr PTS | Phosphoenolpyruvate [cytosol] + Galactitol [extracellular space] => Galactitol 1-phosphate [cytosol] + Pyruvate [cytosol] | several | - | bin_64_operams__3_12 and bin_64_operams__9_40 | -
GAMpts: D-glucosamine transport via PEP:Pyr PTS | Phosphoenolpyruvate [cytosol] + D-Glucosamine [extracellular space] => D-Glucosamine 6-phosphate [cytosol] + Pyruvate [cytosol] | several | - | bin_64_operams__9_40 or (bin_64_operams__3_12 and bin_64_operams__9_40) | -
GBBTNabc: Gamma butyrobetaine transport in via ABC system | ATP [cytosol] + H2O [cytosol] + Gamma-butyrobetaine [extracellular space] => ADP [cytosol] + Gamma-butyrobetaine [cytosol] + H+ [cytosol] + Phosphate [cytosol] | several | - | bin_64_operams__1_2 and bin_64_operams__1_3 and bin_64_operams__1_4 | -
GLCabc: D-glucose transport via ABC system | ATP [cytosol] + H2O [cytosol] + D-Glucose [extracellular space] => ADP [cytosol] + D-Glucose [cytosol] + H+ [cytosol] + Phosphate [cytosol] | several | 3.6.3.17 | bin_64_operams__30_9 or (bin_64_operams__23_18 and bin_64_operams__30_8) | -
GLCNt2r: D-gluconate transport via proton symport, reversible | D-Gluconate [extracellular space] + H+ [extracellular space] <=> D-Gluconate [cytosol] + H+ [cytosol] | several | - | bin_64_operams__46_6 | -
GLCpts: D-glucose transport via PEP:Pyr PTS | Phosphoenolpyruvate [cytosol] + D-Glucose [extracellular space] => D-Glucose 6-phosphate [cytosol] + Pyruvate [cytosol] | several | - | bin_64_operams__9_40 or (bin_64_operams__3_12 and bin_64_operams__9_40) | -
GLNabc: L-glutamine transport via ABC system | ATP [cytosol] + H2O [cytosol] + L-Glutamine [extracellular space] => ADP [cytosol] + L-Glutamine [cytosol] + H+ [cytosol] + Phosphate [cytosol] | several | 3.6.3.21 | bin_64_operams__5_18 or (bin_64_operams__5_18 and bin_64_operams__5_19) | -
GLUabc: L-glutamate transport via ABC system | ATP [cytosol] + H2O [cytosol] + L-Glutamate [extracellular space] => ADP [cytosol] + L-Glutamate [cytosol] + H+ [cytosol] + Phosphate [cytosol] | several | 3.6.3.21 | bin_64_operams__5_18 or (bin_64_operams__5_18 and bin_64_operams__5_19) | -
GLUt2r: L glutamate transport via proton symport  reversible | L-Glutamate [extracellular space] + H+ [extracellular space] <=> L-Glutamate [cytosol] + H+ [cytosol] | several | - | bin_64_operams__1_87 or bin_64_operams__53_8 | -
GLUCAN2abc: Glucan transport via ATP transporter | ATP [cytosol] + H2O [cytosol] + Beta-1,3/1,4-glucan (Barley, n=6, Glc beta1->3,4 Glc) [extracellular space] => ADP [cytosol] + H+ [cytosol] + Phosphate [cytosol] + Beta-1,3/1,4-glucan (Barley, n=6, Glc beta1->3,4 Glc) [cytosol] | several | - | bin_64_operams__1_70 and bin_64_operams__1_71 | -
GLUCANabc: Glucan transport via ATP transporter | ATP [cytosol] + H2O [cytosol] + Beta-1,3/1,4-glucan (Barley, n=4, Glc beta1->3,4 Glc) [extracellular space] => ADP [cytosol] + H+ [cytosol] + Phosphate [cytosol] + Beta-1,3/1,4-glucan (Barley, n=4, Glc beta1->3,4 Glc) [cytosol] | several | - | bin_64_operams__1_70 and bin_64_operams__1_71 | -
GLUt4: Na+/glutamate symport | L-Glutamate [extracellular space] + Sodium [extracellular space] => L-Glutamate [cytosol] + Sodium [cytosol] | several | - | bin_64_operams__53_8 | -
GLYabcpp: Glycine transport via ABC system | ATP [cytosol] + H2O [cytosol] + Glycine [periplasm] => ADP [cytosol] + Glycine [cytosol] + H+ [cytosol] + Phosphate [cytosol] | several | - | bin_64_operams__5_18 | -
GLYBabc: Glycine betaine transport via ABC system | ATP [cytosol] + H2O [cytosol] + Glycine betaine [extracellular space] => ADP [cytosol] + Glycine betaine [cytosol] + H+ [cytosol] + Phosphate [cytosol] | several | - | bin_64_operams__14_33 or bin_64_operams__1_2 or (bin_64_operams__1_2 and bin_64_operams__1_4) or (bin_64_operams__1_2 and bin_64_operams__1_3 and bin_64_operams__1_4) | -
GLYBt2r: Glycine betaine transport via proton symport, reversible | Glycine betaine [extracellular space] + H+ [extracellular space] <=> Glycine betaine [cytosol] + H+ [cytosol] | several | - | - | -
GLYC3Pabc: Sn-Glycerol 3-phosphate transport via ABC system | ATP [cytosol] + H2O [cytosol] + Glycerol 3-phosphate [extracellular space] => ADP [cytosol] + Glycerol 3-phosphate [cytosol] + H+ [cytosol] + Phosphate [cytosol] | several | 3.6.3.20 | bin_64_operams__23_18 or bin_64_operams__39_6 | -
HDCAt2pp: Hexadecanoate transport via proton symport | H+ [periplasm] + Hexadecanoate (n-C16:0) [periplasm] => H+ [cytosol] + Hexadecanoate (n-C16:0) [cytosol] | several | - | bin_64_operams__41_14 | -
HISabc: L-histidine transport via ABC system | ATP [cytosol] + H2O [cytosol] + L-Histidine [extracellular space] => ADP [cytosol] + H+ [cytosol] + L-Histidine [cytosol] + Phosphate [cytosol] | several | 3.6.3.21 | bin_64_operams__5_18 | -
ID3ACALDt: Indoleacetaldehyde transport  extracellular | Indole 3 acetaldehyde [cytosol] <=> Indole 3 acetaldehyde [extracellular space] | several | - | - | -
ILEabc: L-isoleucine transport via ABC system | ATP [cytosol] + H2O [cytosol] + L-Isoleucine [extracellular space] => ADP [cytosol] + H+ [cytosol] + L-Isoleucine [cytosol] + Phosphate [cytosol] | several | - | (bin_64_operams__1_46 and bin_64_operams__26_31 and bin_64_operams__26_33 and bin_64_operams__26_34) or (bin_64_operams__2_41 and bin_64_operams__2_42 and bin_64_operams__2_43 and bin_64_operams__2_44 and bin_64_operams__2_45) | -
ILEt2r: L isoleucine reversible transport via proton symport | H+ [extracellular space] + L-Isoleucine [extracellular space] <=> H+ [cytosol] + L-Isoleucine [cytosol] | several | - | bin_64_operams__23_14 | -
INSTabc: Inositol transport in via ABC transport | ATP [cytosol] + H2O [cytosol] + Myo-Inositol [extracellular space] => ADP [cytosol] + H+ [cytosol] + Myo-Inositol [cytosol] + Phosphate [cytosol] | several | - | bin_64_operams__25_23 and bin_64_operams__39_6 | -
INSTt2: Inositol transport in via proton symport | H+ [extracellular space] + Myo-Inositol [extracellular space] <=> H+ [cytosol] + Myo-Inositol [cytosol] | several | - | - | -
LCTSabc: Lactose transport via ABC system (import) | ATP [cytosol] + H2O [cytosol] + Lactose [extracellular space] => ADP [cytosol] + H+ [cytosol] + Lactose [cytosol] + Phosphate [cytosol] | several | - | (bin_64_operams__30_9 and bin_64_operams__39_6) or (bin_64_operams__39_6 and bin_64_operams__39_7) | -
LEUabc: L-leucine transport via ABC system | ATP [cytosol] + H2O [cytosol] + L-Leucine [extracellular space] => ADP [cytosol] + H+ [cytosol] + L-Leucine [cytosol] + Phosphate [cytosol] | several | - | (bin_64_operams__1_46 and bin_64_operams__26_31 and bin_64_operams__26_33 and bin_64_operams__26_34) or (bin_64_operams__2_41 and bin_64_operams__2_42 and bin_64_operams__2_43 and bin_64_operams__2_44 and bin_64_operams__2_45) | -
LEUt2r: L leucine reversible transport via proton symport | H+ [extracellular space] + L-Leucine [extracellular space] <=> H+ [cytosol] + L-Leucine [cytosol] | several | - | bin_64_operams__23_14 | -
LMN2abc: Laminoribiose transport via ABC-transporter | ATP [cytosol] + H2O [cytosol] + Laminaribiose [extracellular space] => ADP [cytosol] + H+ [cytosol] + Phosphate [cytosol] + Laminaribiose [cytosol] | several | - | bin_64_operams__30_9 | -
MALt10: Malate HNa lactate antiporter | L-Lactate [cytosol] + Sodium [cytosol] + 2 H+ [extracellular space] + L-Malate [extracellular space] => 2 H+ [cytosol] + L-Malate [cytosol] + L-Lactate [extracellular space] + Sodium [extracellular space] | several | - | bin_64_operams__1_91 | -
MALTabc: Maltose transport via ABC system | ATP [cytosol] + H2O [cytosol] + Maltose [extracellular space] => ADP [cytosol] + H+ [cytosol] + Maltose [cytosol] + Phosphate [cytosol] | several | 3.6.3.19 | bin_64_operams__23_20 or bin_64_operams__30_9 or bin_64_operams__39_6 or (bin_64_operams__23_18 and bin_64_operams__30_8) | -
MALTHPabc | ATP [cytosol] + H2O [cytosol] + Maltoheptaose [extracellular space] => ADP [cytosol] + H+ [cytosol] + Maltoheptaose [cytosol] + Phosphate [cytosol] | several | - | bin_64_operams__23_18 and bin_64_operams__30_8 | -
MALTHXabc: Maltohexaose transport via ABC system | ATP [cytosol] + H2O [cytosol] + Maltohexaose [extracellular space] => ADP [cytosol] + H+ [cytosol] + Maltohexaose [cytosol] + Phosphate [cytosol] | several | - | bin_64_operams__23_20 | -
MALTpts: Maltose transport via PEP:Pyr PTS | Phosphoenolpyruvate [cytosol] + Maltose [extracellular space] => Maltose 6'-phosphate [cytosol] + Pyruvate [cytosol] | several | - | bin_64_operams__9_40 or (bin_64_operams__3_12 and bin_64_operams__9_40) | -
MALTTRabc: Maltotriose transport via ABC system | ATP [cytosol] + H2O [cytosol] + Maltotriose [extracellular space] => ADP [cytosol] + H+ [cytosol] + Maltotriose [cytosol] + Phosphate [cytosol] | several | 3.6.3 | bin_64_operams__23_20 or bin_64_operams__30_9 | -
MAN1Pt6: MAN1P transport inout via proton symport | H+ [extracellular space] + D-Mannose 1-phosphate [extracellular space] <=> H+ [cytosol] + D-Mannose 1-phosphate [cytosol] | several | - | - | -
MANpts: D-mannose transport via PEP:Pyr PTS | Phosphoenolpyruvate [cytosol] + D-Mannose [extracellular space] => D-Mannose 6-phosphate [cytosol] + Pyruvate [cytosol] | several | - | bin_64_operams__9_40 or (bin_64_operams__3_12 and bin_64_operams__9_40) | -
MELIBabc: Melibiose transport via ABC system (import) | ATP [cytosol] + H2O [cytosol] + Melibiose [extracellular space] => ADP [cytosol] + H+ [cytosol] + Melibiose [cytosol] + Phosphate [cytosol] | several | - | bin_64_operams__30_9 | -
METabc: L-methionine transport via ABC system | ATP [cytosol] + H2O [cytosol] + L-Methionine [extracellular space] => ADP [cytosol] + H+ [cytosol] + L-Methionine [cytosol] + Phosphate [cytosol] | several | - | bin_64_operams__5_18 or (bin_64_operams__7_23 and bin_64_operams__7_25) or (bin_64_operams__7_23 and bin_64_operams__7_24 and bin_64_operams__7_25) | -
METSabc: L methionine S oxide transport via ABC system | ATP [cytosol] + H2O [cytosol] + L Methionine S oxide [extracellular space] => ADP [cytosol] + H+ [cytosol] + Phosphate [cytosol] + L Methionine S oxide [cytosol] | several | - | bin_64_operams__5_18 or (bin_64_operams__7_23 and bin_64_operams__7_24 and bin_64_operams__7_25) | -
METSRabc: L methionine R oxide transport via ABC system | ATP [cytosol] + H2O [cytosol] + L methionine R oxide [extracellular space] => ADP [cytosol] + H+ [cytosol] + Phosphate [cytosol] + L methionine R oxide [cytosol] | several | - | bin_64_operams__5_18 or (bin_64_operams__7_23 and bin_64_operams__7_24 and bin_64_operams__7_25) | -
MG2abc: Magnesium transport via ABC system | ATP [cytosol] + H2O [cytosol] + Magnesium [extracellular space] => ADP [cytosol] + H+ [cytosol] + Magnesium [cytosol] + Phosphate [cytosol] | several | 3.6.3.2 | bin_64_operams__42_1 | -
MGt5: Magnesium transport in/out via permease (no H+) | Magnesium [extracellular space] => Magnesium [cytosol] | several | - | bin_64_operams__5_14 | -
MNabc: Manganese transport via ABC system | ATP [cytosol] + H2O [cytosol] + Mn2+ [extracellular space] => ADP [cytosol] + H+ [cytosol] + Mn2+ [cytosol] + Phosphate [cytosol] | several | 3.6.3.35 | bin_64_operams__115_1 and bin_64_operams__115_3 | -
MNLpts: Mannitol transport via PEP:Pyr PTS | Phosphoenolpyruvate [cytosol] + D-Mannitol [extracellular space] => D-Mannitol 1-phosphate [cytosol] + Pyruvate [cytosol] | several | - | bin_64_operams__9_40 or (bin_64_operams__3_12 and bin_64_operams__9_40) | -
MNt2: Manganese transport in via proton symport | H+ [extracellular space] + Mn2+ [extracellular space] => H+ [cytosol] + Mn2+ [cytosol] | several | - | bin_64_operams__10_23 | -
MOBDabc: Molybdate transport via ABC system | ATP [cytosol] + H2O [cytosol] + Molybdate [extracellular space] => ADP [cytosol] + H+ [cytosol] + Molybdate [cytosol] + Phosphate [cytosol] | several | 3.6.3.29 | bin_64_operams__17_9 or bin_64_operams__34_4 or bin_64_operams__63_2 or (bin_64_operams__17_8 and bin_64_operams__17_9) or (bin_64_operams__17_9 and bin_64_operams__29_21) or (bin_64_operams__17_8 and bin_64_operams__17_9 and bin_64_operams__34_4) or (bin_64_operams__17_10 and bin_64_operams__17_8 and bin_64_operams__17_9 and bin_64_operams__3_23) or (bin_64_operams__17_10 and bin_64_operams__17_8 and bin_64_operams__3_23 and bin_64_operams__63_5) or (bin_64_operams__17_10 and bin_64_operams__17_9 and bin_64_operams__3_23 and bin_64_operams__63_4) or (bin_64_operams__17_10 and bin_64_operams__3_23 and bin_64_operams__63_4 and bin_64_operams__63_5) or (bin_64_operams__17_8 and bin_64_operams__17_9 and bin_64_operams__3_23 and bin_64_operams__63_6) or (bin_64_operams__17_8 and bin_64_operams__3_23 and bin_64_operams__63_5 and bin_64_operams__63_6) or (bin_64_operams__17_9 and bin_64_operams__3_23 and bin_64_operams__63_4 and bin_64_operams__63_6) or (bin_64_operams__3_23 and bin_64_operams__63_4 and bin_64_operams__63_5 and bin_64_operams__63_6) | -
MSO3abc: Methanesulfonate transport via ABC system | ATP [cytosol] + H2O [cytosol] + Methanesulfonate [extracellular space] => ADP [cytosol] + H+ [cytosol] + Methanesulfonate [cytosol] + Phosphate [cytosol] | several | - | bin_64_operams__17_6 | -
NIabc: Nickel transport via ABC system | ATP [cytosol] + H2O [cytosol] + Nickel [extracellular space] => ADP [cytosol] + H+ [cytosol] + Nickel [cytosol] + Phosphate [cytosol] | several | 3.6.3.24 | bin_64_operams__22_22 or (bin_64_operams__20_13 and bin_64_operams__20_6) | -
NO3t3: Nitrate transport in via proton symport | Nitrate [cytosol] + H+ [extracellular space] => H+ [cytosol] + Nitrate [extracellular space] | several | - | - | -
OCDCAt2pp: Octadecanoate transport via proton symport | H+ [periplasm] + Octadecanoate (n-C18:0) [periplasm] => H+ [cytosol] + Octadecanoate (n-C18:0) [cytosol] | several | - | - | -
OCDCEAt2pp: Octadecenoate transport via proton symport | H+ [periplasm] + Octadecenoate (n-C18:1) [periplasm] => H+ [cytosol] + Octadecenoate (n-C18:1) [cytosol] | several | - | - | -
PACt2r | H+ [extracellular space] + Phenylacetic acid [extracellular space] <=> H+ [cytosol] + Phenylacetic acid [cytosol] | several | - | - | -
PIabc: Phosphate transport via ABC system | ATP [cytosol] + H2O [cytosol] + Phosphate [extracellular space] => ADP [cytosol] + H+ [cytosol] + 2 Phosphate [cytosol] | several | 3.6.3.27 | bin_64_operams__27_18 or bin_64_operams__64_2 | -
PIt7: Phosphate transport in/out via three Na+ symporter | 3 Sodium [extracellular space] + Phosphate [extracellular space] => 3 Sodium [cytosol] + Phosphate [cytosol] | several | - | bin_64_operams__2_82 | -
PROabc: L-proline transport via ABC system | ATP [cytosol] + H2O [cytosol] + L-Proline [extracellular space] => ADP [cytosol] + H+ [cytosol] + Phosphate [cytosol] + L-Proline [cytosol] | several | - | bin_64_operams__14_33 or bin_64_operams__1_2 or (bin_64_operams__1_2 and bin_64_operams__1_4) | -
PSER_Dt6: D O Phosphoserine transport inout via proton symport | H+ [extracellular space] + D-O-Phosphoserine [extracellular space] <=> H+ [cytosol] + D-O-Phosphoserine [cytosol] | several | - | - | -
PTRCabc: Putrescine transport via ABC system | ATP [cytosol] + H2O [cytosol] + Putrescine [extracellular space] => ADP [cytosol] + H+ [cytosol] + Phosphate [cytosol] + Putrescine [cytosol] | several | 3.6.3.31 | bin_64_operams__23_18 or bin_64_operams__25_23 | -
QUINtex | Quinate [extracellular space] <=> Quinate [periplasm] | several | - | - | -
SKMt2 | H+ [extracellular space] + Shikimate [extracellular space] <=> H+ [cytosol] + Shikimate [cytosol] | several | - | - | -
SPMDabc: Spermidine transport via ABC system | ATP [cytosol] + H2O [cytosol] + Spermidine [extracellular space] => ADP [cytosol] + H+ [cytosol] + Phosphate [cytosol] + Spermidine [cytosol] | several | 3.6.3.31 | bin_64_operams__23_18 or bin_64_operams__25_23 | -
St: Sulfur diffusion | Sulfur [extracellular space] <=> Sulfur [cytosol] | several | - | none (spontaneous) | -
SUCpts: Sucrose transport via PEP:Pyr PTS | Phosphoenolpyruvate [cytosol] + Sucrose [extracellular space] => Pyruvate [cytosol] + Sucrose 6-phosphate [cytosol] | several | - | bin_64_operams__9_40 or (bin_64_operams__3_12 and bin_64_operams__9_40) | -
SUCRabcpp_syn: Sucrose ABC transporter (periplasm) | ATP [cytosol] + H2O [cytosol] + Sucrose [periplasm] => ADP [cytosol] + H+ [cytosol] + Phosphate [cytosol] + Sucrose [cytosol] | several | - | bin_64_operams__23_18 | -
SULabc: Sulfate transport via ABC system | ATP [cytosol] + H2O [cytosol] + Sulfate [extracellular space] => ADP [cytosol] + H+ [cytosol] + Phosphate [cytosol] + Sulfate [cytosol] | several | 3.6.3.25 | bin_64_operams__14_33 or (bin_64_operams__17_10 and bin_64_operams__17_8 and bin_64_operams__17_9 and bin_64_operams__3_23) or (bin_64_operams__17_10 and bin_64_operams__17_8 and bin_64_operams__3_23 and bin_64_operams__63_5) or (bin_64_operams__17_10 and bin_64_operams__17_9 and bin_64_operams__3_23 and bin_64_operams__63_4) or (bin_64_operams__17_10 and bin_64_operams__3_23 and bin_64_operams__63_4 and bin_64_operams__63_5) or (bin_64_operams__17_8 and bin_64_operams__17_9 and bin_64_operams__3_23 and bin_64_operams__63_6) or (bin_64_operams__17_8 and bin_64_operams__3_23 and bin_64_operams__63_5 and bin_64_operams__63_6) or (bin_64_operams__17_9 and bin_64_operams__3_23 and bin_64_operams__63_4 and bin_64_operams__63_6) or (bin_64_operams__3_23 and bin_64_operams__63_4 and bin_64_operams__63_5 and bin_64_operams__63_6) | -
THMt6: Thymine transport inout via proton symport | H+ [extracellular space] + Thymine [extracellular space] <=> H+ [cytosol] + Thymine [cytosol] | several | - | - | -
TREabc: Trehalose  transport via ABC system | ATP [cytosol] + H2O [cytosol] + Trehalose [extracellular space] => ADP [cytosol] + H+ [cytosol] + Phosphate [cytosol] + Trehalose [cytosol] | several | - | bin_64_operams__23_18 and bin_64_operams__30_8 | -
TSULabc: Thiosulfate transport via ABC system | ATP [cytosol] + H2O [cytosol] + Thiosulfate [extracellular space] => ADP [cytosol] + H+ [cytosol] + Phosphate [cytosol] + Thiosulfate [cytosol] | several | 3.6.3.25 | bin_64_operams__14_33 or (bin_64_operams__17_10 and bin_64_operams__17_8 and bin_64_operams__17_9 and bin_64_operams__3_23) or (bin_64_operams__17_10 and bin_64_operams__17_8 and bin_64_operams__3_23 and bin_64_operams__63_5) or (bin_64_operams__17_10 and bin_64_operams__17_9 and bin_64_operams__3_23 and bin_64_operams__63_4) or (bin_64_operams__17_10 and bin_64_operams__3_23 and bin_64_operams__63_4 and bin_64_operams__63_5) or (bin_64_operams__17_8 and bin_64_operams__17_9 and bin_64_operams__3_23 and bin_64_operams__63_6) or (bin_64_operams__17_8 and bin_64_operams__3_23 and bin_64_operams__63_5 and bin_64_operams__63_6) or (bin_64_operams__17_9 and bin_64_operams__3_23 and bin_64_operams__63_4 and bin_64_operams__63_6) or (bin_64_operams__3_23 and bin_64_operams__63_4 and bin_64_operams__63_5 and bin_64_operams__63_6) | -
TTDCAt2pp: Tetradecanoate transport via proton symport | H+ [periplasm] + Tetradecanoate (n-C14:0) [periplasm] => H+ [cytosol] + Tetradecanoate (n-C14:0) [cytosol] | several | - | - | -
URATEt_1: Urate permease | H+ [extracellular space] + Urate [extracellular space] <=> H+ [cytosol] + Urate [cytosol] | several | - | bin_64_operams__139_1 | -
VALabc: L-valine transport via ABC system | ATP [cytosol] + H2O [cytosol] + L-Valine [extracellular space] => ADP [cytosol] + H+ [cytosol] + Phosphate [cytosol] + L-Valine [cytosol] | several | - | (bin_64_operams__1_46 and bin_64_operams__26_31 and bin_64_operams__26_33 and bin_64_operams__26_34) or (bin_64_operams__2_41 and bin_64_operams__2_42 and bin_64_operams__2_43 and bin_64_operams__2_44 and bin_64_operams__2_45) | -
VALt2r: L valine reversible transport via proton symport | H+ [extracellular space] + L-Valine [extracellular space] <=> H+ [cytosol] + L-Valine [cytosol] | several | - | bin_64_operams__23_14 | -
XANt2: Xanthine transport in via proton symport | H+ [extracellular space] + Xanthine [extracellular space] => H+ [cytosol] + Xanthine [cytosol] | several | - | bin_64_operams__139_1 | -
XYL3abc: Xylotriose ABC transport | ATP [cytosol] + H2O [cytosol] + Xylotriose [extracellular space] => ADP [cytosol] + H+ [cytosol] + Phosphate [cytosol] + Xylotriose [cytosol] | several | - | bin_64_operams__1_67 and bin_64_operams__1_70 and bin_64_operams__1_71 | -
XYLabc: D-xylose transport via ABC system | ATP [cytosol] + H2O [cytosol] + D-Xylose [extracellular space] => ADP [cytosol] + H+ [cytosol] + Phosphate [cytosol] + D-Xylose [cytosol] | several | - | (bin_64_operams__23_18 and bin_64_operams__30_8) or (bin_64_operams__1_67 and bin_64_operams__1_70 and bin_64_operams__1_71) or (bin_64_operams__1_69 and bin_64_operams__68_5 and bin_64_operams__71_5) or (bin_64_operams__30_3 and bin_64_operams__30_4 and bin_64_operams__5_10) or (bin_64_operams__7_12 and bin_64_operams__7_15 and bin_64_operams__87_5) | -
XYLANabc: Oligo-xylan ABC transport | ATP [cytosol] + H2O [cytosol] + Xylan (4 backbone units, 1 glcur side chain) [extracellular space] => ADP [cytosol] + H+ [cytosol] + Phosphate [cytosol] + Xylan (4 backbone units, 1 glcur side chain) [cytosol] | several | - | (bin_64_operams__1_67 and bin_64_operams__1_70 and bin_64_operams__1_71) or (bin_64_operams__1_69 and bin_64_operams__68_5 and bin_64_operams__71_5) | -
XYLBabc: Xylobiose ABC transport | ATP [cytosol] + H2O [cytosol] + Xylobiose [extracellular space] => ADP [cytosol] + H+ [cytosol] + Phosphate [cytosol] + Xylobiose [cytosol] | several | - | bin_64_operams__1_67 and bin_64_operams__1_70 and bin_64_operams__1_71 | -
ZNabc: Zinc transport via ABC system | ATP [cytosol] + H2O [cytosol] + Zinc [extracellular space] => ADP [cytosol] + H+ [cytosol] + Phosphate [cytosol] + Zinc [cytosol] | several | 3.6.3.5 | bin_64_operams__115_1 and bin_64_operams__115_3 | -
ACTNabc: Acetoin transport via ABC system | ATP [cytosol] + H2O [cytosol] + R Acetoin [extracellular space] => ADP [cytosol] + H+ [cytosol] + Phosphate [cytosol] + R Acetoin [cytosol] | several | - | bin_64_operams__93_2 and bin_64_operams__93_3 | -
ACTNabc1: Acetoin efflux  via ABC system | ATP [cytosol] + H2O [cytosol] + R Acetoin [cytosol] => ADP [cytosol] + H+ [cytosol] + Phosphate [cytosol] + R Acetoin [extracellular space] | several | - | bin_64_operams__93_2 and bin_64_operams__93_3 | -
COabc: Cobalt transport via ABC system | ATP [cytosol] + H2O [cytosol] + Co2+ [extracellular space] => ADP [cytosol] + Co2+ [cytosol] + H+ [cytosol] + Phosphate [cytosol] | several | - | bin_64_operams__18_16 or bin_64_operams__24_19 or (bin_64_operams__18_16 and bin_64_operams__18_17 and bin_64_operams__18_18) | -
COBALTt5: Cobalt (Co+2) transport via diffusion (extracellular to cytoplasm) | Co2+ [cytosol] <=> Co2+ [extracellular space] | several | - | - | -
RIBabc: D-ribose transport via ABC system | ATP [cytosol] + H2O [cytosol] + D-Ribose [extracellular space] => ADP [cytosol] + H+ [cytosol] + Phosphate [cytosol] + D-Ribose [cytosol] | several | 3.6.3.17 | bin_64_operams__36_11 or (bin_64_operams__23_18 and bin_64_operams__30_8) or (bin_64_operams__87_3 and bin_64_operams__87_4 and bin_64_operams__87_5) or (bin_64_operams__36_11 and bin_64_operams__36_12 and bin_64_operams__7_15 and bin_64_operams__87_2) or (bin_64_operams__36_11 and bin_64_operams__87_2 and bin_64_operams__87_3 and bin_64_operams__87_4) | -
RIBabc1: D ribose transport out via ABC system | ATP [cytosol] + H2O [cytosol] + D-Ribose [cytosol] => ADP [cytosol] + H+ [cytosol] + Phosphate [cytosol] + D-Ribose [extracellular space] | several | - | bin_64_operams__36_11 and bin_64_operams__87_2 and bin_64_operams__87_3 and bin_64_operams__87_4 | -

Genes: bin_64_operams__9_40, bin_64_operams__3_12, bin_64_operams__93_2, bin_64_operams__93_3, bin_64_operams__1_46, bin_64_operams__26_31, bin_64_operams__26_33, bin_64_operams__26_34, bin_64_operams__2_41, bin_64_operams__2_42, bin_64_operams__2_43, bin_64_operams__2_44, bin_64_operams__2_45, bin_64_operams__12_33, bin_64_operams__39_6, bin_64_operams__39_7, bin_64_operams__5_18, bin_64_operams__53_8, bin_64_operams__54_9, bin_64_operams__1_71, bin_64_operams__1_2, bin_64_operams__1_4, bin_64_operams__1_3, bin_64_operams__18_16, bin_64_operams__24_19, bin_64_operams__18_17, bin_64_operams__18_18, bin_64_operams__17_14, bin_64_operams__17_15, bin_64_operams__80_2, bin_64_operams__153_1, bin_64_operams__68_6, bin_64_operams__71_4, bin_64_operams__27_2, bin_64_operams__9_5, bin_64_operams__17_8, bin_64_operams__23_19, bin_64_operams__9_6, bin_64_operams__9_7, bin_64_operams__55_2, bin_64_operams__30_9, bin_64_operams__23_18, bin_64_operams__30_8, bin_64_operams__46_6, bin_64_operams__5_19, bin_64_operams__1_70, bin_64_operams__1_87, bin_64_operams__14_33, bin_64_operams__41_14, bin_64_operams__23_14, bin_64_operams__25_23, bin_64_operams__1_91, bin_64_operams__23_20, bin_64_operams__7_23, bin_64_operams__7_25, bin_64_operams__7_24, bin_64_operams__42_1, bin_64_operams__5_14, bin_64_operams__115_1, bin_64_operams__115_3, bin_64_operams__10_23, bin_64_operams__17_9, bin_64_operams__34_4, bin_64_operams__63_2, bin_64_operams__29_21, bin_64_operams__17_10, bin_64_operams__3_23, bin_64_operams__63_5, bin_64_operams__63_4, bin_64_operams__63_6, bin_64_operams__17_6, bin_64_operams__22_22, bin_64_operams__20_13, bin_64_operams__20_6, bin_64_operams__27_18, bin_64_operams__64_2, bin_64_operams__2_82, bin_64_operams__36_11, bin_64_operams__87_3, bin_64_operams__87_4, bin_64_operams__87_5, bin_64_operams__36_12, bin_64_operams__7_15, bin_64_operams__87_2, bin_64_operams__139_1, bin_64_operams__1_67, bin_64_operams__1_69, bin_64_operams__68_5, bin_64_operams__71_5, bin_64_operams__30_3, bin_64_operams__30_4, bin_64_operams__5_10, bin_64_operams__7_12